Inorganic Ion Transport and Metabolism in Escherichia coli str. K-12 substr. MG1655
Subsystem of Ec_iAF1260_anaerobic_glc10_acetate (desmondlun/MOST), a genome-scale metabolic model of Escherichia coli str. K-12 substr. MG1655. It holds 105 reactions and 74 genes.

reaction | equation | compartment | EC | gene rule | PMID
AGt3: silver transport out via proton antiport | silver [cytosol] + H [extra_organism] => H [cytosol] + silver [extra_organism] | several | - | cusC and cusF and cusB and cusA | -
ARBTNR1: aerobactin reductase | 2 Aerobactin + Flavin adenine dinucleotide reduced => 2 aerobactin minus Fe3 + Flavin adenine dinucleotide oxidized + 2 Fe2 + 2 H | cytosol | - | - | -
ARBTNtpp: aerobactin secretion to periplasm | aerobactin minus Fe3 [cytosol] + H [periplasm] => H [cytosol] + aerobactin minus Fe3 [periplasm] | several | - | - | -
FE2t3pp: iron Fe2 transport out via proton antiport periplasm | Fe2 [cytosol] + H [periplasm] => H [cytosol] + Fe2 [periplasm] | several | - | fieF | -
FE2abcpp: iron II transport via ABC system periplasm | ATP [cytosol] + H2O [cytosol] + Fe2 [periplasm] => ADP [cytosol] + Fe2 [cytosol] + H [cytosol] + Phosphate [cytosol] | several | - | feoB | -
FE2t2pp: iron II transport in via proton symport periplasm | Fe2 [periplasm] + H [periplasm] => Fe2 [cytosol] + H [cytosol] | several | - | mntH | -
FE2tpp: iron 2 transport in via permease no H | Fe2 [periplasm] => Fe2 [cytosol] | several | - | zupT | -
FEROpp: ferroxidase | 4 Fe2 + 4 H + O2 => 4 Fe3 + 2 H2O | periplasm | 1.16.3.1 | cueO | -
FE3abcpp: iron III transport via ABC system periplasm to cytoplasm | ATP [cytosol] + H2O [cytosol] + Fe3 [periplasm] => ADP [cytosol] + Fe3 [cytosol] + H [cytosol] + Phosphate [cytosol] | several | 3.6.3.30 | - | -
ARBTNR2: aerobactin reductase | 2 Aerobactin + Reduced FMN => 2 aerobactin minus Fe3 + 2 Fe2 + FMN + 2 H | cytosol | - | - | -
ARBTNR3: aerobactin reductase | 2 Aerobactin + Reduced riboflavin => 2 aerobactin minus Fe3 + 2 Fe2 + 2 H + Riboflavin | cytosol | - | - | -
ARBTNexs: aerobactin Fe loading reaction spontaneous | aerobactin minus Fe3 + Fe3 => Aerobactin | extra_organism | - | none (spontaneous) | -
ASR: arsenate reductase | arsenate + 2 Reduced glutathione => arsenite + Oxidized glutathione + H2O | cytosol | 1.20.4.1 | arsC and grxB | -
CA2t3pp: calcium Ca2 transport out via proton antiport periplasm | Calcium [cytosol] + H [periplasm] => H [cytosol] + Calcium [periplasm] | several | - | chaA | -
CAt6pp: calcium sodium antiporter 11 | Calcium [cytosol] + Sodium [periplasm] <=> Sodium [cytosol] + Calcium [periplasm] | several | - | yrbG | -
CLt3_2pp: chloride transport out via proton antiport 21 periplasm | H [cytosol] + 2 Chloride [periplasm] => 2 Chloride [cytosol] + H [periplasm] | several | - | clcA or clcB | -
COBALT2abcpp: Cobalt Co2 ABC transporter periplasm | ATP [cytosol] + Co2 [cytosol] + H2O [cytosol] => ADP [cytosol] + H [cytosol] + Phosphate [cytosol] + Co2 [periplasm] | several | - | zntA | -
COBALT2t3pp: cobalt Co2 transport out via proton antiport periplasm | Co2 [cytosol] + H [periplasm] => H [cytosol] + Co2 [periplasm] | several | - | fieF or zitB | -
COBALT2tpp: cobalt transport in via permease no H | Co2 [periplasm] => Co2 [cytosol] | several | - | zupT or corA | -
CPGNR1: coprogen Fe III reductase | 2 coprogen + Flavin adenine dinucleotide reduced => 2 coprogen unloaded no Fe III + Flavin adenine dinucleotide oxidized + 2 Fe2 + 2 H | cytosol | - | - | -
CPGNUtpp: coprogen unloaded secretion | coprogen unloaded no Fe III [cytosol] + H [periplasm] => H [cytosol] + coprogen unloaded no Fe III [periplasm] | several | - | - | -
CPGNUtex: coprogen unloaded secretion extracellular | coprogen unloaded no Fe III [periplasm] + H [periplasm] => H [cytosol] + coprogen unloaded no Fe III [extra_organism] | several | - | - | -
CPGNexs: coprogen Fe loading reaction spontaneaous | coprogen unloaded no Fe III + Fe3 => coprogen | extra_organism | - | none (spontaneous) | -
CPGNR2: coprogen Fe III reductase | 2 coprogen + Reduced FMN => 2 coprogen unloaded no Fe III + 2 Fe2 + FMN + 2 H | cytosol | - | - | -
CPGNR3: coprogen Fe III reductase | 2 coprogen + Reduced riboflavin => 2 coprogen unloaded no Fe III + 2 Fe2 + 2 H + Riboflavin | cytosol | - | - | -
CU1abcpp: Copper Cu 1 ABC transporter periplasm | ATP [cytosol] + Cu [cytosol] + H2O [cytosol] => ADP [cytosol] + H [cytosol] + Phosphate [cytosol] + Cu [periplasm] | several | 3.6.3.54 | copA | -
CU1Opp: Cuprous Oxidase Cu1 | 4 Cu + 4 H + O2 => 4 Cu2 + 2 H2O | periplasm | 1.16.3 | cueO | -
CU2tpp: copper transport in via permease no H | Cu2 [periplasm] => Cu2 [cytosol] | several | - | zupT | -
CU2abcpp: Copper Cu2 ABC transporter periplasm | ATP [cytosol] + Cu2 [cytosol] + H2O [cytosol] => ADP [cytosol] + H [cytosol] + Phosphate [cytosol] + Cu2 [periplasm] | several | 3.6.3, 3.6.3.4 | zntA | -
CYANSTpp: Cyanide sulfurtransferase periplasmic | Hydrogen cyanide CHN + Thiosulfate => H + Sulfite + Thiocyanate CNS | periplasm | 2.8.1.1 | pspE | -
FDMO: FMNH2 dependent monooxygenase | Reduced FMN + Isethionic acid + O2 => FMN + Glycolaldehyde + H + H2O + Sulfite | cytosol | 1.14.14.5 | ssuD | -
FDMO2: FMNH2 dependent monooxygenase methanesulfonate | Reduced FMN + methanesulfonate + O2 => Formaldehyde + FMN + H + H2O + Sulfite | cytosol | 1.14.14.34, 1.14.14.5, 1.14.14. | ssuD | -
FDMO3: FMNH2 dependent monooxygenase ethanesulfonate | ethanesulfonate + Reduced FMN + O2 => Acetaldehyde + FMN + H + H2O + Sulfite | cytosol | - | ssuD | -
FDMO4: FMNH2 dependent monooxygenase butanesulfonate | butanesulfonate + Reduced FMN + O2 => Butanal + FMN + H + H2O + Sulfite | cytosol | 1.14.14.5 | ssuD | -
FDMO6: FMNH2 dependent monooxygenase sulfoacetate | Reduced FMN + O2 + sulfoacetate => FMN + Glyoxylate + H + H2O + Sulfite | cytosol | - | ssuD | -
FE3DCITabcpp: iron transport from ferric dicitrate via ABC system periplasm | ATP [cytosol] + H2O [cytosol] + Fe III dicitrate [periplasm] => ADP [cytosol] + 2 Citrate [cytosol] + Fe3 [cytosol] + H [cytosol] + Phosphate [cytosol] | several | - | fecB and fecC and fecD and fecE | -
FE3DHBZSabcpp: ferric 2 3 dihydroxybenzoylserine transport via ABC system periplasm | ATP [cytosol] + H2O [cytosol] + ferric 2 3 dihydroxybenzoylserine [periplasm] => ADP [cytosol] + ferric 2 3 dihydroxybenzoylserine [cytosol] + H [cytosol] + Phosphate [cytosol] | several | - | fepB and fepC and fepD and fepG | -
FE3DHBZR: release of Fe III from ferric 2 3 dihydroxybenzoylserine | ferric 2 3 dihydroxybenzoylserine => 2 3 dihydroxybenzoylserine + Fe3 | cytosol | - | - | -
FE3HOXabcpp: ferric dicitrate transport via ABC system periplasm | ATP [cytosol] + H2O [cytosol] + Fe III hydroxamate [periplasm] => ADP [cytosol] + Fe III hydroxamate [cytosol] + H [cytosol] + Phosphate [cytosol] | several | - | fhuB and fhuC and fhuD | -
FE3HOXR1: Fe III hydroxamate reductase | Flavin adenine dinucleotide reduced + 2 Fe III hydroxamate => Flavin adenine dinucleotide oxidized + 2 Fe2 + 2 Fe III hydoxamate unloaded + 2 H | cytosol | - | - | -
FE3HOXUtex: Fe III hydroxamate unloaded secretion | Fe III hydoxamate unloaded [cytosol] + H [periplasm] => H [cytosol] + Fe III hydoxamate unloaded [periplasm] | several | - | - | -
FE3HOXUtpp: Fe III hydroxamate unloaded secretion extracellular | Fe III hydoxamate unloaded [periplasm] + H [periplasm] => H [cytosol] + Fe III hydoxamate unloaded [extra_organism] | several | - | - | -
FE3HOXexs: Fe III hydroxamate Fe loading reaction spontaneaous | Fe3 + Fe III hydoxamate unloaded => Fe III hydroxamate | extra_organism | - | none (spontaneous) | -
FE3HOXR2: Fe III hydroxamate reductase | 2 Fe III hydroxamate + Reduced FMN => 2 Fe2 + 2 Fe III hydoxamate unloaded + FMN + 2 H | cytosol | - | - | -
FE3HOXR3: Fe III hydroxamate reductase | 2 Fe III hydroxamate + Reduced riboflavin => 2 Fe2 + 2 Fe III hydoxamate unloaded + 2 H + Riboflavin | cytosol | - | - | -
FECRMabcpp: ferrichrome transport via ABC system periplasm | ATP [cytosol] + H2O [cytosol] + Ferrichrome [periplasm] => ADP [cytosol] + Ferrichrome [cytosol] + H [cytosol] + Phosphate [cytosol] | several | 3.6.3.34 | fhuB and fhuC and fhuD | -
FECRMR1: Ferrichrome reductase | Flavin adenine dinucleotide reduced + 2 Ferrichrome => Flavin adenine dinucleotide oxidized + 2 Fe2 + 2 Ferrichrome minus Fe III + 2 H | cytosol | - | - | -
FECRMUtpp: ferrichrome minus Fe secretion to periplasm | Ferrichrome minus Fe III [cytosol] + H [periplasm] => H [cytosol] + Ferrichrome minus Fe III [periplasm] | several | - | - | -
FECRMUtex: ferrichrome minus Fe secretion to extracellular | Ferrichrome minus Fe III [periplasm] + H [periplasm] => H [cytosol] + Ferrichrome minus Fe III [extra_organism] | several | - | - | -
FECRMexs: ferrichrome Fe III loading reaction spontaneous | Fe3 + Ferrichrome minus Fe III => Ferrichrome | extra_organism | - | none (spontaneous) | -
FECRMR2: Ferrichrome reductase | 2 Ferrichrome + Reduced FMN => 2 Fe2 + 2 Ferrichrome minus Fe III + FMN + 2 H | cytosol | - | - | -
FECRMR3: Ferrichrome reductase | 2 Ferrichrome + Reduced riboflavin => 2 Fe2 + 2 Ferrichrome minus Fe III + 2 H + Riboflavin | cytosol | - | - | -
FEENTERabcpp: Fe enterobactin transport via ABC system periplasm | ATP [cytosol] + H2O [cytosol] + Fe enterobactin [periplasm] => ADP [cytosol] + Fe enterobactin [cytosol] + H [cytosol] + Phosphate [cytosol] | several | 3.6.3.34 | fepB and fepC and fepD and fepG | -
ENTERES2: Enterochelin Esterase Fe containing | Fe enterobactin + 3 H2O => 3 2 3 dihydroxybenzoylserine + Fe3 + 3 H | cytosol | - | fes | -
FEENTERR1: Fe enterobactin reduction Fe III unloading | Flavin adenine dinucleotide reduced + 2 Fe enterobactin => 2 Enterochelin + Flavin adenine dinucleotide oxidized + 2 Fe2 + 2 H | cytosol | - | - | -
ENTERES: Enterochelin Esterase | Enterochelin + 3 H2O => 3 2 3 dihydroxybenzoylserine + 3 H | cytosol | 3.1.1 | fes | -
FEENTERR2: Fe enterobactin reduction Fe III unloading | 2 Fe enterobactin + Reduced FMN => 2 Enterochelin + 2 Fe2 + FMN + 2 H | cytosol | - | - | -
FEENTERR3: Fe enterobactin reduction Fe III unloading | 2 Fe enterobactin + Reduced riboflavin => 2 Enterochelin + 2 Fe2 + 2 H + Riboflavin | cytosol | - | - | -
FEENTERtex: enterochelin transport secretion periplasm | Enterochelin [periplasm] + H [periplasm] => H [cytosol] + Enterochelin [extra_organism] | several | - | - | -
FEENTERexs: enterobactin Fe III binding spontaneous | Enterochelin + Fe3 => Fe enterobactin | extra_organism | - | none (spontaneous) | -
FEOXAMabcpp: ferroxamine transport via ABC system periplasm | ATP [cytosol] + H2O [cytosol] + ferroxamine [periplasm] => ADP [cytosol] + ferroxamine [cytosol] + H [cytosol] + Phosphate [cytosol] | several | - | fhuB and fhuC and fhuD | -
FEOXAMR1: ferroxamine reductase | Flavin adenine dinucleotide reduced + 2 ferroxamine => Flavin adenine dinucleotide oxidized + 2 Fe2 + 2 ferroxamine minus Fe 3 + 2 H | cytosol | - | - | -
FEOXAMUtpp: ferroxamine minus Fe3 secretion to periplasm | ferroxamine minus Fe 3 [cytosol] + H [periplasm] => H [cytosol] + ferroxamine minus Fe 3 [periplasm] | several | - | - | -
FEOXAMUtex: ferroxamine minus Fe3 secretion to extracellular | ferroxamine minus Fe 3 [periplasm] + H [periplasm] => H [cytosol] + ferroxamine minus Fe 3 [extra_organism] | several | - | - | -
FEOXAMexs: ferroxamine Fe3 loading reaction spontaneous | Fe3 + ferroxamine minus Fe 3 => ferroxamine | extra_organism | - | none (spontaneous) | -
FEOXAMR2: ferroxamine reductase | 2 ferroxamine + Reduced FMN => 2 Fe2 + 2 ferroxamine minus Fe 3 + FMN + 2 H | cytosol | - | - | -
FEOXAMR3: ferroxamine reductase | 2 ferroxamine + Reduced riboflavin => 2 Fe2 + 2 ferroxamine minus Fe 3 + 2 H + Riboflavin | cytosol | - | - | -
H2SO: Hydrogen sulfide oxidation | Hydrogen sulfide + 2 O2 => 2 H + Sulfate | cytosol | - | - | -
HG2abcpp: Mercury Hg2 ABC transporter periplasm | ATP [cytosol] + H2O [cytosol] + Hg2 [cytosol] => ADP [cytosol] + H [cytosol] + Phosphate [cytosol] + Hg2 [periplasm] | several | - | zntA | -
HG2t3pp: mercury Hg2 transport out via proton antiport periplasm | Hg2 [cytosol] + H [periplasm] => H [cytosol] + Hg2 [periplasm] | several | - | fieF | -
MG2t3_2pp: magnesium Mg2 transport inout via proton antiport periplasm | 2 H [cytosol] + magnesium [periplasm] <=> magnesium [cytosol] + 2 H [periplasm] | several | - | - | -
MG2tpp: magnesium 2 transport in via diffusion | magnesium [periplasm] => magnesium [cytosol] | several | - | corA | -
MG2uabcpp: Magnesium Mg2 ABC transporter ubtake periplasm | ATP [cytosol] + H2O [cytosol] + magnesium [periplasm] => ADP [cytosol] + H [cytosol] + magnesium [cytosol] + Phosphate [cytosol] | several | 3.6.3.2 | mgtA | -
MOBDabcpp: molybdate transport via ABC system periplasm | ATP [cytosol] + H2O [cytosol] + Molybdate [periplasm] => ADP [cytosol] + H [cytosol] + Molybdate [cytosol] + Phosphate [cytosol] | several | 3.6.3.29 | (cysA and cysP and cysU and cysW) or (modA and modB and modC) or (cysA and cysU and cysW and sbp) | -
N2Otpp: nitrious oxide transport diffusion | Nitrous oxide [periplasm] <=> Nitrous oxide [cytosol] | several | - | none (spontaneous) | -
NAt3_1p5pp: sodium proton antiporter HNA is 15 periplasm | 2 Sodium [cytosol] + 3 H [periplasm] => 3 H [cytosol] + 2 Sodium [periplasm] | several | - | nhaB | -
NAt3_2pp: sodium proton antiporter HNA is 2 periplasm | Sodium [cytosol] + 2 H [periplasm] => 2 H [cytosol] + Sodium [periplasm] | several | - | nhaA | -
NAt3pp: sodium transport out via proton antiport cytoplasm to periplasm | Sodium [cytosol] + H [periplasm] => H [cytosol] + Sodium [periplasm] | several | - | mdfA or chaA | -
NH4tpp: ammonia reversible transport periplasm | Ammonium [periplasm] <=> Ammonium [cytosol] | several | - | amtB (can also be spontaneous) | -
NOtpp: NO transport diffusion | Nitric oxide NO [periplasm] <=> Nitric oxide NO [cytosol] | several | - | none (spontaneous) | -
O2tpp: o2 transport via diffusion periplasm | O2 [periplasm] <=> O2 [cytosol] | several | - | none (spontaneous) | -
PIt2rpp: phosphate reversible transport via symport periplasm | H [periplasm] + Phosphate [periplasm] <=> H [cytosol] + Phosphate [cytosol] | several | - | pitB or pitA | -
PIuabcpp: phosphate transport via ABC system uptake periplasm | ATP [cytosol] + H2O [cytosol] + Phosphate [periplasm] => ADP [cytosol] + H [cytosol] + 2 Phosphate [cytosol] | several | 3.6.3.27 | pstA and pstB and pstC and pstS | -
SO2tpp: SO2 transport via diffusion periplasm | sulfur dioxide [periplasm] <=> sulfur dioxide [cytosol] | several | - | none (spontaneous) | -
SULabcpp: sulfate transport via ABC system periplasm | ATP [cytosol] + H2O [cytosol] + Sulfate [periplasm] => ADP [cytosol] + H [cytosol] + Phosphate [cytosol] + Sulfate [cytosol] | several | 3.6.3.25 | (cysA and cysU and cysW and sbp) or (modA and modB and modC) or (cysA and cysP and cysU and cysW) | -
TSULabcpp: thiosulfate transport via ABC system periplasm | ATP [cytosol] + H2O [cytosol] + Thiosulfate [periplasm] => ADP [cytosol] + H [cytosol] + Phosphate [cytosol] + Thiosulfate [cytosol] | several | 3.6.3.25 | (cysA and cysP and cysU and cysW) or (cysA and cysU and cysW and sbp) | -
TUNGSabcpp: tungstate transport via ABC system periplasm | ATP [cytosol] + H2O [cytosol] + tungstate [periplasm] => ADP [cytosol] + H [cytosol] + Phosphate [cytosol] + tungstate [cytosol] | several | 3.6.3.55 | modA and modB and modC | -
CD2abcpp: Cadmium Cd2 ABC transporter periplasm | ATP [cytosol] + Cadmium [cytosol] + H2O [cytosol] => ADP [cytosol] + H [cytosol] + Phosphate [cytosol] + Cadmium [periplasm] | several | 3.6.3.3, 3.6.3.46 | zntA | -
CD2tpp: cadmium 2 transport in via permease no H | Cadmium [periplasm] => Cadmium [cytosol] | several | - | zupT | -
CD2t3pp: cadmium Cd2 transport out via proton antiport periplasm | Cadmium [cytosol] + H [periplasm] => H [cytosol] + Cadmium [periplasm] | several | - | zitB or fieF | -
Kabcpp: Potassium ABC transporter periplasm | ATP [cytosol] + H2O [cytosol] + potassium [periplasm] => ADP [cytosol] + H [cytosol] + potassium [cytosol] + Phosphate [cytosol] | several | 3.6.3.10, 3.6.3.12 | kdpA and kdpB and kdpC | -
Kt3pp: potassium transport out via proton antiport periplasm | potassium [cytosol] + H [periplasm] => H [cytosol] + potassium [periplasm] | several | - | kefB or kefC or chaA or mdfA | -
Kt2pp: potassium transport in via proton symport periplasm | H [periplasm] + potassium [periplasm] => H [cytosol] + potassium [cytosol] | several | - | kch or (sapD and trkA and trkG) or kup or (sapD and trkA and trkH) | -
MN2t3pp: manganese Mn2 transport out via proton antiport periplasm | Mn2 [cytosol] + H [periplasm] => H [cytosol] + Mn2 [periplasm] | several | - | fieF or zitB | -
MN2tpp: manganese transport in via permease no H | Mn2 [periplasm] => Mn2 [cytosol] | several | - | zupT | -
NI2abcpp: Nickle Ni2 ABC transporter periplasm | ATP [cytosol] + H2O [cytosol] + nickel [cytosol] => ADP [cytosol] + H [cytosol] + Phosphate [cytosol] + nickel [periplasm] | several | 3.6.3.24 | zntA | -
NI2tpp: nickel 2 transport in via permease no H | nickel [periplasm] => nickel [cytosol] | several | - | corA | -
NI2t3pp: nickle Ni2 transport out via proton antiport periplasm | nickel [cytosol] + H [periplasm] => H [cytosol] + nickel [periplasm] | several | - | fieF or zitB | -
NI2uabcpp: nickel transport via ABC system uptake periplasm | ATP [cytosol] + H2O [cytosol] + nickel [periplasm] => ADP [cytosol] + H [cytosol] + nickel [cytosol] + Phosphate [cytosol] | several | 3.6.3.24 | mgtA or (nikA and nikB and nikC and nikD and nikE) | -
NO2t2rpp: nitrite transport in via proton symport reversible periplasm | H [periplasm] + Nitrite [periplasm] <=> H [cytosol] + Nitrite [cytosol] | several | - | narK or nirC | -
NO3t7pp: nitrate transport in via nitrite antiport periplasm | Nitrite [cytosol] + Nitrate [periplasm] => Nitrate [cytosol] + Nitrite [periplasm] | several | - | narK or narU | -
ZN2abcpp: Zinc Zn2 ABC transporter periplasm | ATP [cytosol] + H2O [cytosol] + Zinc [cytosol] => ADP [cytosol] + H [cytosol] + Phosphate [cytosol] + Zinc [periplasm] | several | 3.6.3.5 | zntA | -
ZN2tpp: zinc transport in via permease no H | Zinc [periplasm] => Zinc [cytosol] | several | - | zupT | -
ZN2t3pp: zinc Zn2 transport out via proton antiport periplasm | Zinc [cytosol] + H [periplasm] => H [cytosol] + Zinc [periplasm] | several | - | zitB or fieF | -
ZNabcpp: zinc Zn2 transport via ABC system periplasm | ATP [cytosol] + H2O [cytosol] + Zinc [periplasm] => ADP [cytosol] + H [cytosol] + Phosphate [cytosol] + Zinc [cytosol] | several | 3.6.3.5 | znuA and znuB and znuC | -